Cardiolipin Biosynthesis CL(18:1(11Z)/18:0/18:1(11Z)/22:6(4Z,7Z,10Z,13Z,16Z,19Z)) (SMP0078704, PW079720)

Organism: Bos taurus
Category: Metabolite Pathway / Metabolic
Propagated by homology from SMP0028506

Summary:
Cardiolipin (CL) is an important component of the inner mitochondrial membrane where it constitutes about 20% of the total lipid composition. It is essential for the optimal function of numerous enzymes that are involved in mitochondrial energy metabolism. (Wikipedia) Cardiolipin biosynthesis occurs mainly in the mitochondria, but there also exists an alternative synthesis route for CDP-diacylglycerol that takes place in the endoplasmic reticulum. This second route may supplement this pathway. All membrane-localized enzymes are coloured dark green in the image. First, dihydroxyacetone phosphate (or glycerone phosphate) from glycolysis is used by the cytosolic enzyme glycerol-3-phosphate dehydrogenase [NAD(+)] to synthesize sn-glycerol 3-phosphate. Second, the mitochondrial outer membrane enzyme glycerol-3-phosphate acyltransferase esterifies an acyl-group to the sn-1 position of sn-glycerol 3-phosphate to form 1-acyl-sn-glycerol 3-phosphate (lysophosphatidic acid or LPA). Third, the enzyme 1-acyl-sn-glycerol-3-phosphate acyltransferase converts LPA into phosphatidic acid (PA or 1,2-diacyl-sn-glycerol 3-phosphate) by esterifying an acyl-group to the sn-2 position of the glycerol backbone. PA is then transferred to the inner mitochondrial membrane to continue cardiolipin synthesis. Fourth, magnesium-dependent phosphatidate cytidylyltransferase catalyzes the conversion of PA into CDP-diacylglycerol. Fifth, CDP-diacylglycerol--glycerol-3-phosphate 3-phosphatidyltransferase synthesizes phosphatidylglycerophosphate (PGP). Sixth, phosphatidylglycerophosphatase and protein-tyrosine phosphatase dephosphorylates PGP to form phosphatidylglycerol (PG). Last, cardiolipin synthase catalyzes the synthesis of cardiolipin by transferring a phosphatidyl group from a second CDP-diacylglycerol to PG. It requires a divalent metal cation cofactor.

Proteins:
Glycerol-3-phosphate dehydrogenase [NAD(+)], cytoplasmic (GPD1, Q5EA88); Phosphatidate cytidylyltransferase 2 (CDS2, A0JNC1); Dihydroxyacetone phosphate acyltransferase (GNPAT, A4IF87); CDP-diacylglycerol--glycerol-3-phosphate 3-phosphatidyltransferase, mitochondrial (PGS1, Q2KJ28); CRLS1 protein (CRLS1, A5PJS7); Protein tyrosine phosphatase, mitochondrial 1 (PTPMT1, Q2NKZ7); 1-acyl-sn-glycerol-3-phosphate acyltransferase delta (AGPAT4, Q5E9R2)

Metabolites:
CDP-DG(18:1(11Z)/18:0); CDP-DG(18:1(11Z)/22:6(4Z,7Z,10Z,13Z,16Z,19Z)); CL(18:1(11Z)/18:0/18:1(11Z)/22:6(4Z,7Z,10Z,13Z,16Z,19Z)); Coenzyme A; Cytidine monophosphate; Cytidine triphosphate; Dihydroxyacetone phosphate; Glycerol 3-phosphate; Hydrogen Ion; LPA(18:1(11Z)/0:0); NAD; NADH; PA(18:1(11Z)/18:0); PG(18:1(11Z)/18:0); PGP(18:1(11Z)/18:0); Phosphate; Pyrophosphate; Stearoyl-CoA; Water; cis-Vaccenoyl-CoA

Reactions:
1. NADH + Dihydroxyacetone phosphate + Hydrogen Ion => NAD + Glycerol 3-phosphate; catalysed by Glycerol-3-phosphate dehydrogenase [NAD(+)], cytoplasmic (GPD1)
2. Glycerol 3-phosphate + cis-Vaccenoyl-CoA => Coenzyme A + LPA(18:1(11Z)/0:0); catalysed by Dihydroxyacetone phosphate acyltransferase (GNPAT)
3. Stearoyl-CoA + LPA(18:1(11Z)/0:0) => Coenzyme A + PA(18:1(11Z)/18:0); catalysed by 1-acyl-sn-glycerol-3-phosphate acyltransferase delta (AGPAT4)
4. Transport: PA(18:1(11Z)/18:0) [Mitochondrial Outer Membrane] => PA(18:1(11Z)/18:0) [Mitochondrial Inner Membrane]
5. Cytidine triphosphate + PA(18:1(11Z)/18:0) => CDP-DG(18:1(11Z)/18:0) + Pyrophosphate; catalysed by Phosphatidate cytidylyltransferase 2 (CDS2); EC 2.7.7.41
6. CDP-DG(18:1(11Z)/18:0) + Glycerol 3-phosphate => Cytidine monophosphate + PGP(18:1(11Z)/18:0); catalysed by CDP-diacylglycerol--glycerol-3-phosphate 3-phosphatidyltransferase, mitochondrial (PGS1); EC 2.7.8.5
7. Water + PGP(18:1(11Z)/18:0) => Phosphate + PG(18:1(11Z)/18:0); catalysed by Protein tyrosine phosphatase, mitochondrial 1 (PTPMT1)
8. CDP-DG(18:1(11Z)/22:6(4Z,7Z,10Z,13Z,16Z,19Z)) + PG(18:1(11Z)/18:0) => Cytidine monophosphate + CL(18:1(11Z)/18:0/18:1(11Z)/22:6(4Z,7Z,10Z,13Z,16Z,19Z)); catalysed by CRLS1 protein (CRLS1)

Linked pathways:
Glycolysis via Dihydroxyacetone phosphate

References:
PMID 22409430, PMID 16305752, PMID 19393038